Results_151012_ethanol_0.25_iMM904_NADcorrected_1127_FTHFLm_YPEtoh (tlawrence3/Tasmanian-Devil): Sterol Biosynthesis
Organism: Saccharomyces cerevisiae S288C
7 reactions and 5 genes.
The model file names no subsystems; reactions are grouped by the subsystem or pathway that their identifiers have in BiGG, VMH, KEGG or MetaCyc, so a group may be only a fragment of its pathway.

1. Hydroxymethylglutaryl CoA reductase (R_HMGCOAR), EC 1.1.1.34
   Coenzyme_A + R Mevalonate + 2 Nicotinamide adenine dinucleotide phosphate ⇌ 2 H + Hydroxymethylglutaryl_CoA + 2 Nicotinamide adenine dinucleotide phosphate reduced  (cytosol)
   Genes: HMG2 or HMG1

2. Mevalonate kinase  atp (R_MEVK1), EC 2.7.1.36
   ATP + R Mevalonate → R 5 Phosphomevalonate + ADP + H  (cytosol)
   Genes: ERG12

3. Phosphomevalonate kinase (R_PMEVK), EC 2.7.4.2
   R 5 Phosphomevalonate + ATP → R 5 Diphosphomevalonate + ADP  (cytosol)
   Genes: ERG8

4. Diphosphomevalonate decarboxylase (R_DPMVD), EC 4.1.1.33
   R 5 Diphosphomevalonate + ATP → ADP + CO2 + Isopentenyl_diphosphate + Phosphate  (cytosol)
   Genes: MVD1

5. Mevalonate kinase  ctp (R_MEVK2), EC 2.7.1.36
   CTP + R Mevalonate → R 5 Phosphomevalonate + CDP + H  (cytosol)
   Genes: ERG12

6. Mevalonate kinase  gtp (R_MEVK3), EC 2.7.1.36
   GTP + R Mevalonate → R 5 Phosphomevalonate + GDP + H  (cytosol)
   Genes: ERG12

7. Mevalonate kinase  utp (R_MEVK4), EC 2.7.1.36
   R Mevalonate + UTP → R 5 Phosphomevalonate + H + UDP  (cytosol)
   Genes: ERG12

Genes: MVD1, HMG2, HMG1, ERG12, ERG8